tetrahydrofolate biosynthesis in an organism or community that the file does not name
Subsystem of GCA_029023865.1 (dienerlab/2026_strain_course), a genome-scale metabolic model of an organism or community that the file does not name. It holds 10 reactions and 3 genes.

- ATP + L-Glutamate + 10-Formyltetrahydrofolate → Phosphate + H+ + ADP + 10-Formyl-THF-L-glutamate in the cytosol. 10-Formyltetrahydrofolate:L-glutamate ligase (ADP-forming) (EC 6.3.2.12), encoded by CP118969_1_1159. MetaNetX MNXR107108.
- ABEE + 6-hydroxymethyl dihydropterin → H2O + Dihydropteroate in the cytosol. 2-amino-4-hydroxy-6-hydroxymethyl-7,8-dihydropteridine:4-aminobenzoate 2-amino-4-hydroxydihydropteridine-6-methenyltransferase (EC 2.5.1.15), no gene assigned. MetaNetX MNXR107926.
- ATP + L-Glutamate + Dihydropteroate → Phosphate + H+ + ADP + Dihydrofolate in the cytosol. 7,8-dihydropteroate:L-glutamate ligase (ADP-forming) (EC 6.3.2.12), encoded by CP118969_1_1159. MetaNetX MNXR97403.
- NAD + Tetrahydrofolate ⇌ H+ + NADH + Dihydrofolate in the cytosol. 5,6,7,8-Tetrahydrofolate:NAD+ oxidoreductase (EC 1.5.1.3), encoded by CP118969_1_1151 or CP118969_1_2158. KEGG R00936; MetaNetX MNXR97402.
- NADP + Tetrahydrofolate ⇌ H+ + NADPH + Dihydrofolate in the cytosol. 5,6,7,8-Tetrahydrofolate:NADP+ oxidoreductase (EC 1.5.1.3), encoded by CP118969_1_1151 or CP118969_1_2158. KEGG R00939; MetaNetX MNXR97401.
- NAD + Dihydrofolate ⇌ H+ + NADH + Folate in the cytosol. Dihydrofolate:NAD+ oxidoreductase (EC 1.5.1.3), encoded by CP118969_1_1151 or CP118969_1_2158. KEGG R02235; MetaNetX MNXR97399.
- H+ + NADPH + Folate → NADP + Dihydrofolate in the cytosol. Dihydrofolate:NADP+ oxidoreductase (EC 1.5.1.3), encoded by CP118969_1_1151 or CP118969_1_2158. KEGG R02236; MetaNetX MNXR97400.
- 2 H+ + 2 NADPH + Folate → 2 NADP + Tetrahydrofolate in the cytosol. 5,6,7,8-tetrahydrofolate:NADP+ oxidoreductase (EC 1.5.1.3), encoded by CP118969_1_1151 or CP118969_1_2158. KEGG R00940; MetaNetX MNXR104810.
- 2 H+ + 2 NADH + Folate → 2 NAD + Tetrahydrofolate in the cytosol. 5,6,7,8-Tetrahydrofolate:NAD+ oxidoreductase (EC 1.5.1.3), encoded by CP118969_1_1151 or CP118969_1_2158. KEGG R00937; MetaNetX MNXR104809.
- ABEE + 2-Amino-4-hydroxy-6-hydroxymethyl-7-8-dihydropteridinediphosphate → PPi + H+ + Dihydropteroate in the cytosol. 2-amino-4-hydroxy-6-hydroxymethyl-7,8-dihydropteridine-diphosphate:4-aminobenzoate 2-amino-4-hydroxydihydropteridine-6-methenyltransferase (EC 2.5.1.15), no gene assigned. MetaNetX MNXR97439.

Genes: CP118969_1_1151, CP118969_1_2158, CP118969_1_1159